One subsystem of SRR9220259.asm1 (Gibbons-Lab/2021_microbiome_course_data), a genome-scale metabolic model of an organism or community that the file does not name: 141 reactions and 16 genes.
The model file names no subsystems; reactions are grouped by the subsystem or pathway that their identifiers have in BiGG, VMH, KEGG or MetaCyc, so a group may be only a fragment of its pathway.

- 3-Hydroxypentoyl-CoA + NADP+ → 3 Oxopentanoyl CoA + H+ + NADPH in the cytosol. 3R 3 Hydroxypentanoyl CoA reductase, encoded by k141_78_91.
- 3 Oxopentanoyl CoA + CoA → Acetyl-CoA + Propanoyl-CoA in the cytosol. 3 Oxopentanoyl CoA thiolase, encoded by k141_78_90.
- Acetyl-CoA + 8 H+ + 3 Malonyl CoA + 6 NADPH → 3 CO2 + 4 CoA + 2 H2O + 6 NADP+ + Octanoate (n-C8:0) in the cytosol. Fatty acid synthase  n C80   lumped reaction (EC 2.3.1.85), encoded by k141_13_13 and k141_254_23.
- 3 H+ + Malonyl CoA + 2 NADPH + Octanoate (n-C8:0) → CO2 + CoA + Decanoate (n-C10:0) + H2O + 2 NADP+ in the cytosol. Fatty acid synthase  n C100 (EC 2.3.1.85), encoded by k141_13_13 and k141_254_23.
- Decanoate (n-C10:0) + 3 H+ + Malonyl CoA + 2 NADPH → CO2 + CoA + Dodecanoate (n-C12:0) + H2O + 2 NADP+ in the cytosol. Fatty acid synthase  n C120 (EC 2.3.1.85), encoded by k141_13_13 and k141_254_23.
- Dodecanoate (n-C12:0) + 3 H+ + Malonyl CoA + 2 NADPH → CO2 + CoA + H2O + 2 NADP+ + Tetradecanoate (n-C14:0) in the cytosol. Fatty acid synthase  n C140 (EC 2.3.1.85), encoded by k141_195_53 or (k141_13_13 and k141_254_23).
- ATP + 7 CoA + 6 FAD + 6 H2O + 6 NAD+ + Tetradecanoate (n-C14:0) → 7 Acetyl-CoA + AMP + 6 FADH2 + 6 H+ + 6 NADH + Diphosphate in the cytosol. Fatty acid oxidation (tetradecanoate), encoded by k141_77_1 and k141_96_157.
- 3 H+ + Malonyl CoA + 2 NADPH + Tetradecanoate (n-C14:0) → CO2 + CoA + H2O + Hexadecanoate (n-C16:0) + 2 NADP+ in the cytosol. Fatty acid synthase  n C160 (EC 2.3.1.85), encoded by k141_13_13 and k141_254_23.
- ATP + 8 CoA + 7 FAD + 7 H2O + Hexadecanoate (n-C16:0) + 7 NAD+ → 8 Acetyl-CoA + AMP + 7 FADH2 + 7 H+ + 7 NADH + Diphosphate in the cytosol. Fatty acid oxidation (n-C16:0), encoded by k141_77_1 and k141_96_157.
- 3 H+ + Hexadecanoate (n-C16:0) + Malonyl CoA + 2 NADPH → CO2 + CoA + H2O + 2 NADP+ + Octadecanoate (n-C18:0) in the cytosol. Fatty acid synthase  n C180 (EC 2.3.1.85), encoded by k141_13_13 and k141_254_23.
- ATP + 9 CoA + 8 FAD + 8 H2O + 8 NAD+ + Octadecanoate (n-C18:0) → 9 Acetyl-CoA + AMP + 8 FADH2 + 8 H+ + 8 NADH + Diphosphate in the cytosol. Fatty acid oxidation (octadecanoate), encoded by k141_77_1 and k141_96_157.
- 4 H+ + Hexadecanoate (n-C16:0) + Malonyl CoA + 3 NADPH + O2 → CO2 + CoA + 3 H2O + 3 NADP+ + Octadecenoate (n-C18:1) in the cytosol. Fatty acid synthase  n C181, encoded by k141_13_13 and k141_254_23.
- ATP + 9 CoA + 7 FAD + 8 H2O + 8 NAD+ + Octadecenoate (n-C18:1) → 9 Acetyl-CoA + AMP + 7 FADH2 + 8 H+ + 8 NADH + Diphosphate in the cytosol. FAO10, encoded by k141_77_1 and k141_96_157.
- 4 H+ + Malonyl CoA + 3 NADPH + O2 + Tetradecanoate (n-C14:0) → CO2 + CoA + 3 H2O + Hexadecenoate (n-C16:1) + 3 NADP+ in the cytosol. Fatty acid synthase  n C161, encoded by k141_13_13 and k141_254_23.
- ATP + 8 CoA + 6 FAD + 7 H2O + Hexadecenoate (n-C16:1) + 7 NAD+ → 8 Acetyl-CoA + AMP + 6 FADH2 + 7 H+ + 7 NADH + Diphosphate in the cytosol. FAO11, encoded by k141_77_1 and k141_96_157.
- ATP + CoA + Dodecanoate (n-C12:0) → AMP + Dodecanoyl-CoA (n-C12:0CoA) + Diphosphate in the cytosol. Long-Chain-Fatty-Acid Coenzyme A Ligase, encoded by k141_114_3 or k141_13_18 or k141_174_22 or k141_41_112.
- FAD + Octadecenoyl-CoA (n-C18:1CoA) ⇌ FADH2 + Trans cis octadeca 2 9 dienoyl CoA in the cytosol. Acyl CoA dehydrogenase  acyl CoA dehydrogenase  oleicyl CoA   C181d9, encoded by k141_193_80.
- S 3 hydroxy 9Z octadecenyl CoA ⇌ H2O + Trans cis octadeca 2 9 dienoyl CoA in the cytosol. 3 hydroxyacyl CoA dehydratase  3 hydroxy  9Z  octadecenyl CoA, encoded by k141_255_75 or k141_78_91.
- 3 hydroxy 11Z octadecenyl CoA ⇌ H2O + Trans cis octadeca 2 11 dienoyl CoA in the cytosol. 3 hydroxyacyl CoA dehydratase  3 hydroxy  11Z  octadecenyl CoA, encoded by k141_255_75 or k141_78_91.
- FAD + Vaccenyl coenzyme A ⇌ FADH2 + Trans cis octadeca 2 11 dienoyl CoA in the cytosol. Acyl CoA dehydrogenase  vaccenyl CoA, encoded by k141_193_80.
- S 3 hydroxy 9Z hexadecenyl CoA ⇌ H2O + (E)-hexadec-2-enoyl-CoA in the cytosol. 3 hydroxyacyl CoA dehydratase  3 hydroxy  9Z  hexadecenyl CoA, encoded by k141_255_75 or k141_78_91.
- FAD + Hexadecenoyl-CoA (n-C16:1CoA) ⇌ FADH2 + (E)-hexadec-2-enoyl-CoA in the cytosol. Acyl CoA dehydrogenase  cis hexadec 9 enoyl CoA, encoded by k141_193_80.
- S 3 hydroxy 7Z tetradecenyl CoA ⇌ H2O + Trans cis tetradeca 2 7 dienoyl CoA in the cytosol. 3 hydroxyacyl CoA dehydratase  3 hydroxy  7Z  tetradecenyl CoA, encoded by k141_255_75 or k141_78_91.
- FAD + Tetradecenoyl-CoA (n-C14:1CoA) ⇌ FADH2 + Trans cis tetradeca 2 7 dienoyl CoA in the cytosol. Acyl CoA dehydrogenase  cis tetradec 7 enoyl CoA, encoded by k141_193_80.
- S 3 hydroxy 5Z dodedecenyl CoA ⇌ Trans cis dodedeca 2 5 dienoyl CoA + H2O in the cytosol. 3 hydroxyacyl CoA dehydratase  3 hydroxy  5Z  dodedecenyl CoA, encoded by k141_255_75 or k141_78_91.
- Cis dodedec 5 enoyl CoA + FAD + H+ ⇌ Trans cis dodedeca 2 5 dienoyl CoA + FADH2 in the cytosol. Acyl CoA dehydrogenase  cis dodedec 5 enoyl CoA  C121d5, encoded by k141_193_80.
- S 3 hydroxy 7Z hexadecenyl CoA ⇌ H2O + Trans cis hexadeca 2 7 dienoyl CoA in the cytosol. 3 hydroxyacyl CoA dehydratase  3 hydroxy  7Z  hexadecenyl CoA, encoded by k141_255_75 or k141_78_91.
- FAD + Cis hexadec 7 enoyl CoA ⇌ FADH2 + Trans cis hexadeca 2 7 dienoyl CoA in the cytosol. Acyl CoA dehydrogenase  cis hexadec 7 enoyl CoA, encoded by k141_193_80.
- 3-hydroxy-(5Z)-dodecenoyl-CoA ⇌ H2O + Trans cis tetradeca 2 5 dienoyl CoA in the cytosol. 3 hydroxyacyl CoA dehydratase  3 hydroxy  5Z  tetradecenyl CoA, encoded by k141_255_75 or k141_78_91.
- FAD + Cis tetradec 5 enoyl CoATetradecenoyl CoA n C141d5CoA ⇌ FADH2 + Trans cis tetradeca 2 5 dienoyl CoA in the cytosol. Acyl CoA dehydrogenase  cis tetradec 5 enoyl CoA, encoded by k141_193_80.
- S 3 hydroxy 6Z octadecenyl CoA ⇌ H2O + Trans cis octadeca 2 6 dienoyl CoA in the cytosol. 3 hydroxyacyl CoA dehydratase  3 hydroxy  6Z  octadecenyl CoA, encoded by k141_255_75 or k141_78_91.
- FAD + Petroselenic coenzyme A + 2 H+ ⇌ FADH2 + Trans cis octadeca 2 6 dienoyl CoA in the cytosol. Acyl CoA dehydrogenase  petroselenyl CoA, encoded by k141_193_80.
- S 3 hydroxy 4Z hexadecenyl CoA ⇌ H2O + Trans cis hexadeca 2 4 dienoyl CoA in the cytosol. 3 hydroxyacyl CoA dehydratase  3 hydroxy  4Z  hexadecenyl CoA, encoded by k141_255_75 or k141_78_91.
- FAD + Cis hexadec 4 enoyl CoA + H+ ⇌ FADH2 + Trans cis hexadeca 2 4 dienoyl CoA in the cytosol. Acyl CoA dehydrogenase  cis hexadec 4 enoyl CoA, encoded by k141_193_80.
- S 3 hydroxy 9Z 12Z octadecedienyl CoA ⇌ H2O + Trans cis cis octadeca 2 9 12 trienoyl CoA in the cytosol. 3 hydroxyacyl CoA dehydratase  3 hydroxy  9Z 12Z  octadec dienyl CoA, encoded by k141_255_75 or k141_78_91.
- FAD + Linoleic coenzyme A ⇌ FADH2 + Trans cis cis octadeca 2 9 12 trienoyl CoA + 2 H+ in the cytosol. Acyl CoA dehydrogenase  linoleic coenzyme A, encoded by k141_193_80.
- 3-hydroxy-(7Z,10Z)-hexadecadienoyl-CoA ⇌ H2O + Trans cis cis hexadeca 2 7 10 trienoyl CoA in the cytosol. 3 hydroxyacyl CoA dehydratase  3 hydroxy  7Z 10Z  hexadec dienyl CoA, encoded by k141_255_75 or k141_78_91.
- FAD + Cis cis hexadec 7 10 dienoyl CoA ⇌ FADH2 + Trans cis cis hexadeca 2 7 10 trienoyl CoA in the cytosol. Acyl CoA dehydrogenase  cis cis hexadec 7 10 dienoyl CoA, encoded by k141_193_80.
- S 3 hydroxy 5Z 8Z tetradecedienyl CoA ⇌ H2O + Trans cis cis tetradec 2 5 8 trienoyl CoA in the cytosol. 3 hydroxyacyl CoA dehydratase  3 hydroxy  5Z 8Z  tetradec dienyl CoA, encoded by k141_255_75 or k141_78_91.
- FAD + Cis cis tetradec 5 8 dienoyl CoA ⇌ FADH2 + Trans cis cis tetradec 2 5 8 trienoyl CoA in the cytosol. Acyl CoA dehydrogenase  cis cis tetradec 5 8 dienoyl CoA, encoded by k141_193_80.
- S 3 hydroxy 6Z dodedecenyl CoA ⇌ Trans cis dodedec 2 6 dienoyl CoA + H2O in the cytosol. 3 hydroxyacyl CoA dehydratase  3 hydroxy  6Z  dodedecenyl CoA, encoded by k141_255_75 or k141_78_91.
- 3 Hydroxy 4Z decenoyl CoA ⇌ 2 trans 4 cis decadienoyl CoA + H2O in the cytosol. 3 hydroxyacyl CoA dehydratase  3 hydroxy  4Z  decenyl CoA, encoded by k141_255_75 or k141_78_91.
- 2 trans 4 cis decadienoyl CoA + H+ + NADPH → Trans-Dec-2-enoyl-CoA + NADP+ in the cytosol. 2 4 dienoyl CoA reductase, encoded by k141_189_16.
- 4 cis decenoyl CoA + FAD + 2 H+ ⇌ 2 trans 4 cis decadienoyl CoA + FADH2 in the cytosol. Acyl CoA dehydrogenase  4 cis decenoyl CoA, encoded by k141_193_80.
- ATP + CoA + Tetradecenoate (n-C14:1) → AMP + Diphosphate + Tetradecenoyl-CoA (n-C14:1CoA) in the cytosol. Fatty acid  CoA ligase  tetradecenoate (EC 6.2.1.3), encoded by k141_114_3 or k141_13_18 or k141_174_22 or k141_41_112.
- ATP [cytosol] + CoA [cytosol] + H+ [periplasm] + Vaccenic acid [periplasm] → AMP [cytosol] + H+ [cytosol] + Diphosphate [cytosol] + Vaccenyl coenzyme A [cytosol]. Fatty acid CoA ligase  octadecenoate transport via vectoral Co A coupling, encoded by k141_41_112.
- H2O + Vaccenyl coenzyme A → CoA + H+ + Vaccenic acid in the cytosol. Palmitoyl Coenzyme A Hydrolase, encoded by k141_210_9.
- ATP [cytosol] + CoA [cytosol] + H+ [periplasm] + Petroselaidic acid [periplasm] → AMP [cytosol] + H+ [cytosol] + Diphosphate [cytosol] + Petroselenic coenzyme A [cytosol]. Fatty acid CoA ligase  petroselenic acid transport via vectoral Co A coupling, encoded by k141_41_112.
- ATP [cytosol] + CoA [cytosol] + H+ [periplasm] + Linoleic acid (all cis C18:2) n-6 [periplasm] → AMP [cytosol] + H+ [cytosol] + Linoleic coenzyme A [cytosol] + Diphosphate [cytosol]. Fatty acid CoA ligase  linoleic acid transport via vectoral Co A coupling, encoded by k141_41_112.
- H2O + Linoleic coenzyme A → CoA + H+ + Linoleic acid (all cis C18:2) n-6 in the cytosol. Linoleoyl-CoA hydrolase (18:2(9Z,12Z)) (EC 3.1.2.2), encoded by k141_210_9.
- ATP + CoA + Hexanoate (n-C6:0) → AMP + Hexanoyl-CoA (n-C6:0CoA) + Diphosphate in the cytosol. Fatty acid  CoA ligase  hexanoate, encoded by k141_41_112.
- ATP [cytosol] + CoA [cytosol] + H+ [periplasm] + Heptanoate [periplasm] → AMP [cytosol] + H+ [cytosol] + Heptanoyl-COA [cytosol] + Diphosphate [cytosol]. Fatty acid  CoA ligase  heptanoate transport via vectoral Co A coupling, encoded by k141_41_112.
- FAD + Heptanoyl-COA + 2 H+ ⇌ FADH2 + Hep 2 enoyl CoA in the cytosol. Acyl CoA dehydrogenase  heptanoyl CoA, encoded by k141_193_80.
- H2O + Hep 2 enoyl CoA ⇌ 3 Hydroxyheptanoyl CoA in the cytosol. 3 hydroxyacyl CoA dehydratase  3 hydroxyheptanoyl CoA, encoded by k141_255_75 or k141_78_91.
- 3 Hydroxyheptanoyl CoA + NAD+ → 3 oxoheptanoyl CoA + H+ + NADH in the cytosol. 3 hydroxyacyl CoA dehydrogenase   3 oxoheptaryl CoA, encoded by k141_78_91.
- 3 oxoheptanoyl CoA + CoA → Acetyl-CoA + Pentanoyl-CoA in the cytosol. Acetyl CoA C acyltransferase  3 oxoheptaryl CoA, encoded by k141_78_90 or k141_96_34.
- H2O + Pentanoyl-CoA → CoA + H+ + Pentanoate in the cytosol. Fatty acid CoA thioesterase  pentanoate, encoded by k141_210_9.
- ATP + CoA + Pentanoate → AMP + Diphosphate + Pentanoyl-CoA in the cytosol. Fatty acid  CoA ligase  pentanoate, encoded by k141_41_112.
- H2O + Heptanoyl-COA → CoA + H+ + Heptanoate in the cytosol. Fatty acid CoA thioesterase  heptanoate, encoded by k141_210_9.
- ATP + CoA + Heptanoate → AMP + Heptanoyl-COA + Diphosphate in the cytosol. Acyl-CoA synthetase (7:0), encoded by k141_41_112.
- ATP [cytosol] + CoA [cytosol] + H+ [periplasm] + Nonanoate [periplasm] → AMP [cytosol] + H+ [cytosol] + Nonanoyl CoA [cytosol] + Diphosphate [cytosol]. Fatty acid  CoA ligase  nonanoic acid transport via vectoral Co A coupling, encoded by k141_41_112.
- FAD + Nonanoyl CoA ⇌ FADH2 + Nona 2 enoyl CoA + 2 H+ in the cytosol. Acyl CoA dehydrogenase  nonanoyl CoA, encoded by k141_193_80.
- H2O + Nona 2 enoyl CoA ⇌ 3 Hydroxynonanoyl CoA in the cytosol. 3 hydroxyacyl CoA dehydratase  3 hydroxynonanoyl CoA, encoded by k141_255_75 or k141_78_91.
- 3 Hydroxynonanoyl CoA + NAD+ → 3 Oxononanoyl CoA + H+ + NADH in the cytosol. 3 hydroxyacyl CoA dehydrogenase  3 oxononaryl CoA, encoded by k141_78_91.
- 3 Oxononanoyl CoA + CoA → Acetyl-CoA + Heptanoyl-COA in the cytosol. Acetyl CoA C acyltransferase  3 oxononaryl CoA, encoded by k141_78_90 or k141_96_34.
- H2O + Nonanoyl CoA → CoA + H+ + Nonanoate in the cytosol. Fatty acid CoA thioesterase  nonanoate, encoded by k141_210_9.
- ATP + CoA + Nonanoate → AMP + Nonanoyl CoA + Diphosphate in the cytosol. Fatty acid  CoA ligase  nonanoic acid, encoded by k141_41_112.
- ATP [cytosol] + CoA [cytosol] + H+ [periplasm] + 10 Phenyldecanoic acid [periplasm] → AMP [cytosol] + H+ [cytosol] + Phenyl Decanoyl CoA Phe C100CoA [cytosol] + Diphosphate [cytosol]. Fatty acid  CoA ligase  Phenyl decanoate transport via vectoral Co A coupling, encoded by k141_41_112.
- FAD + Phenyl Decanoyl CoA Phe C100CoA + 2 H+ ⇌ FADH2 + Phenyl deca 2 enoyl CoA in the cytosol. Acyl CoA dehydrogenase  Phenyldecanoyl CoA, encoded by k141_193_80.
- H2O + Phenyl deca 2 enoyl CoA ⇌ 3 Hydroxyphenyldecanoyl CoA in the cytosol. 3 hydroxyacyl CoA dehydratase  3 hydroxyphenyldecanoyl CoA, encoded by k141_255_75 or k141_78_91.
- 3 Hydroxyphenyldecanoyl CoA + NAD+ → 3 Oxophenyldecanoyl CoA + H+ + NADH in the cytosol. 3 hydroxyacyl CoA dehydrogenase  3 oxophenydecanoyl CoA, encoded by k141_78_91.
- 3 Oxophenyldecanoyl CoA + CoA → Acetyl-CoA + Phenyl Octanoyl CoA Phe C80CoA in the cytosol. Acetyl CoA C acyltransferase  3 oxophenyldecanoyl CoA, encoded by k141_78_90.
- FAD + Phenyl Octanoyl CoA Phe C80CoA + 2 H+ ⇌ FADH2 + Phenyl octa 2 enoyl CoA in the cytosol. Acyl CoA dehydrogenase  Phenyloctanoyl CoA, encoded by k141_193_80.
- H2O + Phenyl octa 2 enoyl CoA ⇌ 3 Hydroxyphenyloctanoyl CoA in the cytosol. 3 hydroxyacyl CoA dehydratase  3 hydroxyphenyloctanoyl CoA, encoded by k141_255_75 or k141_78_91.
- 3 Hydroxyphenyloctanoyl CoA + NAD+ → 3 Oxophenyloctanoyl CoA + H+ + NADH in the cytosol. 3 hydroxyacyl CoA dehydrogenase  3 oxophenyoctanoyl CoA, encoded by k141_78_91.
- 3 Oxophenyloctanoyl CoA + CoA → Acetyl-CoA + Phenyl Hexanoyl CoA Phe C160CoA in the cytosol. Acetyl CoA C acyltransferase  3 oxophenyloctanoyl CoA, encoded by k141_78_90.
- FAD + Phenyl Hexanoyl CoA Phe C160CoA + 2 H+ ⇌ FADH2 + Phenyl hexa 2 enoyl CoA in the cytosol. Acyl CoA dehydrogenase  Phenylhexanoyl CoA, encoded by k141_193_80.
- H2O + Phenyl hexa 2 enoyl CoA ⇌ 3 Hydroxyphenylhexanoyl CoA in the cytosol. 3 hydroxyacyl CoA dehydratase  3 hydroxyphenylhexanoyl CoA, encoded by k141_255_75 or k141_78_91.
- 3 Hydroxyphenylhexanoyl CoA + NAD+ → 3 Oxophenylhexanoyl CoA + H+ + NADH in the cytosol. 3 hydroxyacyl CoA dehydrogenase  3 oxophenyhexanoyl CoA, encoded by k141_78_91.
- 3 Oxophenylhexanoyl CoA + CoA → Acetyl-CoA + 4 Phenyl butyryl CoA Phe C4CoA in the cytosol. Acetyl CoA C acyltransferase  3 oxophenylhexanoyl CoA, encoded by k141_78_90.
- FAD + 4 Phenyl butyryl CoA Phe C4CoA + 2 H+ ⇌ FADH2 + 4 Phenyl but 2 enoyl CoA in the cytosol. Acyl CoA dehydrogenase  Phenylbutyryl CoA, encoded by k141_193_80.
- H2O + 4 Phenyl but 2 enoyl CoA ⇌ 3 Hydroxyphenylbutanoyl CoA in the cytosol. 3 hydroxyacyl CoA dehydratase  3 hydroxyphenylbutyryl CoA, encoded by k141_255_75 or k141_78_91.
- 3 Hydroxyphenylbutanoyl CoA + NAD+ → 3 Oxophenylbutanoyl CoA + H+ + NADH in the cytosol. 3 hydroxyacyl CoA dehydrogenase  3 oxophenybutyryl CoA, encoded by k141_78_91.
- 3 Oxophenylbutanoyl CoA + CoA → Acetyl-CoA + Phenylacetyl-CoA in the cytosol. Acetyl CoA C acyltransferase  3 oxophenylbutyryl CoA, encoded by k141_78_90.
- ATP [cytosol] + CoA [cytosol] + H+ [periplasm] + 5 phenylvaleric acid [periplasm] → AMP [cytosol] + H+ [cytosol] + Diphosphate [cytosol] + Phenyl Pentanoyl CoA Phe C50CoA [cytosol]. Fatty acid  CoA ligase  Phenyl pentanoate transport via vectoral Co A coupling, encoded by k141_41_112.
- FAD + Phenyl Pentanoyl CoA Phe C50CoA + 2 H+ ⇌ FADH2 + Phenyl pent 2 enoyl CoA in the cytosol. Acyl CoA dehydrogenase  Phenylpentanoyl CoA, encoded by k141_193_80.
- H2O + Phenyl pent 2 enoyl CoA ⇌ 3 Hydroxyphenylpentanoyl CoA in the cytosol. 3 hydroxyacyl CoA dehydratase  3 hydroxyphenylpentanoyl CoA, encoded by k141_255_75 or k141_78_91.
- 3 Hydroxyphenylpentanoyl CoA + NAD+ → 3 Oxophenylpentanoyl CoA + H+ + NADH in the cytosol. 3 hydroxyacyl CoA dehydrogenase  3 oxophenypentanoyl CoA, encoded by k141_78_91.
- 3 Oxophenylpentanoyl CoA + CoA → Acetyl-CoA + 3 Phenyl propionyl CoA Phe C30 CoA in the cytosol. Acetyl CoA C acyltransferase  3 oxophenylpentaoyl CoA, encoded by k141_78_90.
- FAD + 3 Phenyl propionyl CoA Phe C30 CoA + 2 H+ ⇌ Cinnamoyl CoA + FADH2 in the cytosol. Acyl CoA dehydrogenase  Phenylpropionyl CoA, encoded by k141_193_80.
- Cinnamoyl CoA + H2O → Trans-Cinnamate + CoA + H+ in the cytosol. Cinnamoyl CoA Hydrolase, no gene assigned.
- ATP [cytosol] + CoA [cytosol] + H+ [periplasm] + 6 Phenylhexanoic acid [periplasm] → AMP [cytosol] + H+ [cytosol] + Phenyl Hexanoyl CoA Phe C160CoA [cytosol] + Diphosphate [cytosol]. Fatty acid  CoA ligase  Phenyl hexanoate transport via vectoral Co A coupling, encoded by k141_41_112.
- ATP [cytosol] + CoA [cytosol] + H+ [periplasm] + 7 Phenylheptanoic acid [periplasm] → AMP [cytosol] + H+ [cytosol] + Phenyl Heptanoyl CoA Phe C70CoA [cytosol] + Diphosphate [cytosol]. Fatty acid  CoA ligase  Phenyl heptanoate transport via vectoral Co A coupling, encoded by k141_41_112.
- FAD + Phenyl Heptanoyl CoA Phe C70CoA + 2 H+ ⇌ FADH2 + Phenyl hepta 2 enoyl CoA in the cytosol. Acyl CoA dehydrogenase  Phenylheptanoyl CoA, encoded by k141_193_80.
- H2O + Phenyl hepta 2 enoyl CoA ⇌ 3 Hydroxyphenylheptanoyl CoA in the cytosol. 3 hydroxyacyl CoA dehydratase  3 hydroxyphenylheptanoyl CoA, encoded by k141_255_75 or k141_78_91.
- 3 Hydroxyphenylheptanoyl CoA + NAD+ → 3 Oxophenylheptanoyl CoA + H+ + NADH in the cytosol. 3 hydroxyacyl CoA dehydrogenase  3 oxophenyheptanoyl CoA, encoded by k141_78_91.
- 3 Oxophenylheptanoyl CoA + CoA → Acetyl-CoA + Phenyl Pentanoyl CoA Phe C50CoA in the cytosol. Acetyl CoA C acyltransferase  3 oxophenylheptanoyl CoA, encoded by k141_78_90.
- ATP [cytosol] + CoA [cytosol] + H+ [periplasm] + 8 Phenyloctanoic acid [periplasm] → AMP [cytosol] + H+ [cytosol] + Phenyl Octanoyl CoA Phe C80CoA [cytosol] + Diphosphate [cytosol]. Fatty acid  CoA ligase  Phenyl octanoate transport via vectoral Co A coupling, encoded by k141_41_112.
- ATP [cytosol] + CoA [cytosol] + H+ [periplasm] + 9 Phenylnonanoic acid [periplasm] → AMP [cytosol] + H+ [cytosol] + Phenyl nonanoyl CoA Phe C90CoA [cytosol] + Diphosphate [cytosol]. Fatty acid  CoA ligase  Phenyl nonanoate transport via vectoral Co A coupling, encoded by k141_41_112.
- FAD + Phenyl nonanoyl CoA Phe C90CoA + 2 H+ ⇌ FADH2 + Phenyl nona 2 enoyl CoA in the cytosol. Acyl CoA dehydrogenase  Phenylnonanoyl CoA, encoded by k141_193_80.
- H2O + Phenyl nona 2 enoyl CoA ⇌ 3 Hydroxyphenylnonanoyl CoA in the cytosol. 3 hydroxyacyl CoA dehydratase  3 hydroxyphenylnonanoyl CoA, encoded by k141_255_75 or k141_78_91.
- 3 Hydroxyphenylnonanoyl CoA + NAD+ → 3 Oxophenylnonanoyl CoA + H+ + NADH in the cytosol. 3 hydroxyacyl CoA dehydrogenase  3 oxophenynonanoyl CoA, encoded by k141_78_91.
- 3 Oxophenylnonanoyl CoA + CoA → Acetyl-CoA + Phenyl Heptanoyl CoA Phe C70CoA in the cytosol. Acetyl CoA C acyltransferase  3 oxophenylnonanoyl CoA, encoded by k141_78_90.
- 6 acetylthiohexanoic acid [periplasm] + ATP [cytosol] + CoA [cytosol] + H+ [periplasm] → 6 Acetylthiohexanoyl CoA [cytosol] + AMP [cytosol] + H+ [cytosol] + Diphosphate [cytosol]. Fatty acid  CoA ligase  6 acetylthiohexanoate transport via vectoral Co A coupling, encoded by k141_41_112.
- 6 Acetylthiohexanoyl CoA + FAD + 2 H+ ⇌ 6 acetylthiohex 2 enoyl CoA + FADH2 in the cytosol. Acyl CoA dehydrogenase  6 acetylthiohexanoyl CoA, encoded by k141_193_80.
- 6 acetylthiohex 2 enoyl CoA + H2O ⇌ 3 Hydroxy 6 acetylthiohexanoyl CoA in the cytosol. 3 hydroxyacyl CoA dehydratase  3 hydroxy 6 acetylthiohexanoyl CoA, encoded by k141_255_75 or k141_78_91.
- 3 Hydroxy 6 acetylthiohexanoyl CoA + NAD+ → 3 Oxo 6 acetylthiohexanoyl CoA + H+ + NADH in the cytosol. 3 hydroxyacyl CoA dehydrogenase  3 oxo 6acetylthiohexanoyl CoA, encoded by k141_78_91.
- 3 Oxo 6 acetylthiohexanoyl CoA + CoA → 4 Acetylthiobutanoyl CoA + Acetyl-CoA in the cytosol. Acetyl CoA C acyltransferase  3 oxo 6 acetylthiohexanoyl CoA, encoded by k141_78_90 or k141_96_34.
- 4 Acetylthiobutanoyl CoA + FAD + 2 H+ ⇌ 4 acetylthiobut 2 enoyl CoA + FADH2 in the cytosol. Acyl CoA dehydrogenase  4 acetylthiobutanoyl CoA, encoded by k141_193_80.
- 4 acetylthiobut 2 enoyl CoA + H2O ⇌ 3 Hydroxy 4 acetylthiobutanyl CoA in the cytosol. 3 hydroxyacyl CoA dehydratase  3 hydroxy 4 acetylthiobutanoyl CoA, encoded by k141_255_75 or k141_78_91.
- 3 hydroxy 11Z octadecenyl CoA + NAD+ → 3 oxo 11Z octadecenyl CoA + H+ + NADH in the cytosol. 3 hydroxyacyl CoA dehydrogenase  3 oxo  11Z  octadecenyl CoA, encoded by k141_78_91.
- 3 oxo 11Z octadecenyl CoA + CoA → Acetyl-CoA + Hexadecenoyl-CoA (n-C16:1CoA) in the cytosol. Acetyl CoA C acyltransferase  cis hexadec 9 enoyl CoA, encoded by k141_78_90 or k141_96_34.
- S 3 hydroxy 9Z hexadecenyl CoA + NAD+ → 3 oxo 9Z hexadecenyl CoA + H+ + NADH in the cytosol. 3 hydroxyacyl CoA dehydrogenase  3 oxo  9Z  hexadecenyl CoA, encoded by k141_78_91.
- 3 oxo 9Z hexadecenyl CoA + CoA → Acetyl-CoA + Tetradecenoyl-CoA (n-C14:1CoA) in the cytosol. Acetyl CoA C acyltransferase  cis tetradec 7 enoyl CoA, encoded by k141_78_90 or k141_96_34.
- S 3 hydroxy 7Z tetradecenyl CoA + NAD+ → 3 oxo 7Z tetradecenyl CoA + H+ + NADH in the cytosol. 3 hydroxyacyl CoA dehydrogenase  3 oxo  7Z  tetradecenyl CoA, encoded by k141_78_91.
- 3 oxo 7Z tetradecenyl CoA + CoA → Acetyl-CoA + Cis dodedec 5 enoyl CoA in the cytosol. Acetyl CoA C acyltransferase  cis dodedec 5 enoyl CoA  C121d5, encoded by k141_78_90 or k141_96_34.
- S 3 hydroxy 5Z dodedecenyl CoA + NAD+ → 3 oxo 5Z dodedecenyl CoA + H+ + NADH in the cytosol. 3 hydroxyacyl CoA dehydrogenase  3 oxo  5Z  dodedecenyl CoA, encoded by k141_78_91.
- 3 oxo 5Z dodedecenyl CoA + CoA → Acetyl-CoA + 1-decanoyl-CoA in the cytosol. Acetyl CoA C acyltransferase  cis dec 3 enoyl CoA  C101d3, encoded by k141_78_90 or k141_96_34.
- 1-decanoyl-CoA → Trans-Dec-2-enoyl-CoA + H+ in the cytosol. Decenyl coa cis trans isomerization  cis dec 3 enoyl CoA, encoded by k141_78_91.
- S 3 hydroxy 9Z octadecenyl CoA + NAD+ → 3 oxo 9Z octadecenyl CoA + H+ + NADH in the cytosol. 3 hydroxyacyl CoA dehydrogenase  3 oxo  9Z  octadecenyl CoA, encoded by k141_78_91.
- 3 oxo 9Z octadecenyl CoA + CoA → Acetyl-CoA + Cis hexadec 7 enoyl CoA in the cytosol. Acetyl CoA C acyltransferase  cis hexadec 7 enoyl CoA, encoded by k141_78_90 or k141_96_34.
- S 3 hydroxy 7Z hexadecenyl CoA + NAD+ → 3 oxo 7Z hexadecenyl CoA + H+ + NADH in the cytosol. 3 hydroxyacyl CoA dehydrogenase  3 oxo  7Z  hexadecenyl CoA, encoded by k141_78_91.
- 3 oxo 7Z hexadecenyl CoA + CoA → Acetyl-CoA + Cis tetradec 5 enoyl CoATetradecenoyl CoA n C141d5CoA in the cytosol. Acetyl CoA C acyltransferase  cis tetradec 5 enoyl CoA, encoded by k141_78_90 or k141_96_34.
- 3-hydroxy-(5Z)-dodecenoyl-CoA + NAD+ → 3 oxo 5Z tetradecenyl CoA + H+ + NADH in the cytosol. 3 hydroxyacyl CoA dehydrogenase  3 oxo  5Z  tetradecenyl CoA, encoded by k141_78_91.
- 3 oxo 5Z tetradecenyl CoA + CoA → Acetyl-CoA + Cis dodedec 3 enoyl CoAdodedecenoyl CoA n C121d3CoA in the cytosol. Acetyl CoA C acyltransferase  cis dodedec 3 enoyl CoA  C121d3, encoded by k141_78_90 or k141_96_34.
- Cis dodedec 3 enoyl CoAdodedecenoyl CoA n C121d3CoA → Trans-Dodec-2-enoyl-CoA in the cytosol. Dodecenyl coa cis trans isomerization  cis dodec 3 enoyl CoA, encoded by k141_78_91.
- S 3 hydroxy 6Z octadecenyl CoA + NAD+ → 3 oxo 6Z octadecenyl CoA + H+ + NADH in the cytosol. 3 hydroxyacyl CoA dehydrogenase  3 oxo  6Z  octadecenyl CoA, encoded by k141_78_91.
- 3 oxo 6Z octadecenyl CoA + CoA → Acetyl-CoA + Cis hexadec 4 enoyl CoA in the cytosol. Acetyl CoA C acyltransferase  cis hexadec 4 enoyl CoA, encoded by k141_78_90 or k141_96_34.
- S 3 hydroxy 4Z hexadecenyl CoA + NAD+ → 3 oxo 4Z hexadecenyl CoA + H+ + NADH in the cytosol. 3 hydroxyacyl CoA dehydrogenase  3 oxo  4Z  hexadecenyl CoA, encoded by k141_78_91.
- 3 oxo 4Z hexadecenyl CoA + CoA → Acetyl-CoA + Cis tetradec 2 enoyl CoATetradecenoyl CoA n C141 2Z CoA in the cytosol. Acetyl CoA C acyltransferase  cis tetradec 2 enoyl CoA, encoded by k141_78_90 or k141_96_34.
- Cis tetradec 2 enoyl CoATetradecenoyl CoA n C141 2Z CoA ⇌ Trans-Tetradec-2-enoyl-CoA in the cytosol. Cis trans enoyl CoA isomerase  cis tetradec 2 enoyl CoA, no gene assigned.
- S 3 hydroxy 9Z 12Z octadecedienyl CoA + NAD+ → 3 oxo 9Z 12Z octadec dienyl CoA + H+ + NADH in the cytosol. 3 hydroxyacyl CoA dehydrogenase  3 oxo  9Z 12Z  octadec dienyl CoA, encoded by k141_78_91.
- 3 oxo 9Z 12Z octadec dienyl CoA + CoA → Acetyl-CoA + Cis cis hexadec 7 10 dienoyl CoA in the cytosol. Acetyl CoA C acyltransferase  cis cis hexadec 7 10 dienoyl CoA, encoded by k141_78_90 or k141_96_34.
- 3-hydroxy-(7Z,10Z)-hexadecadienoyl-CoA + NAD+ → 3-oxo-(7Z,10Z)-hexadecadienoyl-CoA + H+ + NADH in the cytosol. 3 hydroxyacyl CoA dehydrogenase  3 oxo  7Z 10Z  hexadec dienyl CoA, encoded by k141_78_91.
- 3-oxo-(7Z,10Z)-hexadecadienoyl-CoA + CoA → Acetyl-CoA + Cis cis tetradec 5 8 dienoyl CoA in the cytosol. Acetyl CoA C acyltransferase  cis cis tetradec 5 8 dienoyl CoA, encoded by k141_78_90 or k141_96_34.
- S 3 hydroxy 5Z 8Z tetradecedienyl CoA + NAD+ → 3 oxo 5Z 8Z tetradec dienyl CoA + H+ + NADH in the cytosol. 3 hydroxyacyl CoA dehydrogenase  3 oxo  5Z 8Z  tetradec dienyl CoA, encoded by k141_78_91.
- 3 oxo 5Z 8Z tetradec dienyl CoA + CoA → Acetyl-CoA + Cis cis dodedec 3 6 dienoyl CoA in the cytosol. Acetyl CoA C acyltransferase  cis cis dodedec 3 6 dienoyl CoA, encoded by k141_78_90 or k141_96_34.
- Cis cis dodedec 3 6 dienoyl CoA → Trans cis dodedec 2 6 dienoyl CoA in the cytosol. Cis trans isomerization  cis trans isomerization  3Z 6Z dodec dienoyl CoA, encoded by k141_78_91.
- S 3 hydroxy 6Z dodedecenyl CoA + NAD+ → 3 oxo 6Z dodedecenyl CoA + H+ + NADH in the cytosol. 3 hydroxyacyl CoA dehydrogenase  3 oxo  6Z  dodedecenyl CoA, encoded by k141_78_91.
- 3 oxo 6Z dodedecenyl CoA + CoA → Acetyl-CoA + 4 cis decenoyl CoA in the cytosol. Acetyl CoA C acyltransferase  4 cis decenoyl CoA, encoded by k141_78_90 or k141_96_34.
- 3 Hydroxy 4Z decenoyl CoA + NAD+ → 3 oxo 4Z decenoyl CoA + H+ + NADH in the cytosol. 3 hydroxyacyl CoA dehydrogenase  3 oxo  4Z  decenyl CoA, encoded by k141_78_91.

Genes: k141_78_91, k141_189_16, k141_193_80, k141_255_75, k141_210_9, k141_114_3, k141_13_18, k141_174_22, k141_41_112, k141_77_1, k141_96_157, k141_13_13, k141_254_23, k141_195_53, k141_78_90, k141_96_34

Subsystem: Fatty Acid Metabolism